One subsystem of JX_bin_40_pep (JianfengLiu1/Biohydrogen_GEMs_iMeta), a genome-scale metabolic model of an organism or community that the file does not name: 4 reactions and 1 gene.
The model file names no subsystems; reactions are grouped by the subsystem or pathway that their identifiers have in BiGG, VMH, KEGG or MetaCyc, so a group may be only a fragment of its pathway.

1. Methylglyoxal synthase, EC 4.2.3.3
   Dihydroxyacetone phosphate -> Methylglyoxal + Phosphate  (cytosol)
   Genes: none (spontaneous)

2. Aldose reductase (methylglyoxal), EC 1.1.1.-
   H+ + Methylglyoxal + NADPH -> Acetol cytosol + NADP+  (cytosol)
   Genes: JX_bin_40_GM000172

3. D-Lactaldehyde:NAD+ 1-oxidoreductase, EC 1.1.1.78, 1.1.1.79
   H+ + Methylglyoxal + NADH -> D-Lactaldehyde + NAD+  (cytosol)
   Genes: JX_bin_40_GM000172

4. Lacaldehyde reductase (R-propane-1,2-diol forming), EC 1.1.1.77
   H+ + D-Lactaldehyde + NADH <-> (R)-Propane-1,2-diol + NAD+  (cytosol)
   Genes: JX_bin_40_GM000172

Subsystem: Methylglyoxal Metabolism